One subsystem of Lactobacillus heilongjiangensis DSM 28069 (Tjmoutinho/Lactobacillus), a genome-scale metabolic model of Companilactobacillus heilongjiangensis: 3 reactions and 2 genes.
The model file names no subsystems; reactions are grouped by the subsystem or pathway that their identifiers have in BiGG, VMH, KEGG or MetaCyc, so a group may be only a fragment of its pathway.

1. (S)-malate hydro-lyase (fumarate-forming), EC 4.2.1.2
   L-Malate <=> H2O + Fumarate  (cytosol)
   Genes: 1074467_._3_._peg_._1930

2. 3-Carboxy-1-hydroxypropyl-ThPP:lipoamde, EC 1.2.4.2
   Lipoamide + 3-Carboxy-1-hydroxypropyl-ThPP <=> TPP + S-Succinyldihydrolipoamide  (cytosol)
   Genes: 1074467_._3_._peg_._1796

3. 2-Oxoglutarate:Thiamin diphosphate 2-oxidoreductase(decarboxylating, EC 1.2.4.2
   2-Oxoglutarate + TPP + H+ => CO2 + 3-Carboxy-1-hydroxypropyl-ThPP  (cytosol)
   Genes: 1074467_._3_._peg_._1796

Genes: 1074467_._3_._peg_._1796, 1074467_._3_._peg_._1930

Subsystem: Citrate cycle (TCA cycle)